# Metabolic pathways - Sanguibacter keddieii (part 2 of 6)
KEGG pathway ske01100
Organism: Sanguibacter keddieii (Prokaryotes > Bacteria > Actinomycetota > Sanguibacter)
Genes are placed on KEGG's reference pathway by orthology. The organism may not use every step.

Ornithine biosynthesis, glutamate => ornithine (module M00028, complete in this genome):
(3) N-Acetyl-L-glutamate 5-phosphate <=> N-Acetyl-L-glutamate 5-semialdehyde. N-Acetyl-L-glutamate 5-semialdehyde + Orthophosphate + NADP+ <=> N-Acetyl-L-glutamate 5-phosphate + NADPH + H+ (R03443, EC 1.2.1.38). Catalysed by N-acetyl-gamma-glutamyl-phosphate reductase: Sked_22330.
(4) N-Acetyl-L-glutamate 5-semialdehyde <=> N-Acetylornithine. N-Acetylornithine + 2-Oxoglutarate <=> N-Acetyl-L-glutamate 5-semialdehyde + L-Glutamate (R02283, EC 2.6.1.11). Catalysed by acetylornithine/N-succinyldiaminopimelate aminotransferase: Sked_22300.
(5) N-Acetylornithine <=> L-Ornithine. N-Acetylornithine + L-Glutamate <=> L-Ornithine + N-Acetyl-L-glutamate (R02282, EC 2.3.1.35). Catalysed by glutamate N-acetyltransferase / amino-acid N-acetyltransferase: Sked_22320.

Guanine ribonucleotide biosynthesis, IMP => GDP,GTP (module M00050, complete in this genome):
(1) IMP <=> Xanthosine 5'-phosphate. IMP + NAD+ + H2O <=> Xanthosine 5'-phosphate + NADH + H+ (R01130, EC 1.1.1.205). Catalysed by IMP dehydrogenase: Sked_28640, Sked_28670.
(2) Xanthosine 5'-phosphate <=> GMP. ATP + Xanthosine 5'-phosphate + Ammonia <=> AMP + Diphosphate + GMP (R01230, EC 6.3.5.2). Catalysed by GMP synthase (glutamine-hydrolysing): Sked_16280, Sked_28370, Sked_31460. Alternatively: ATP + Xanthosine 5'-phosphate + L-Glutamine + H2O <=> AMP + Diphosphate + GMP + L-Glutamate (R01231, EC 6.3.5.2). Catalysed by GMP synthase (glutamine-hydrolysing): Sked_16280, Sked_28370, Sked_31460.
(3) GMP <=> GDP. ATP + GMP <=> ADP + GDP (R00332, EC 2.7.4.8). Catalysed by guanylate kinase: Sked_18030.
(4) GDP <=> GTP. ATP + GDP <=> ADP + GTP (R00330, EC 2.7.4.6). Catalysed by nucleoside-diphosphate kinase: Sked_23840.

Pyrimidine ribonucleotide biosynthesis, UMP => UDP/UTP,CDP/CTP (module M00052, complete in this genome):
(1) UMP <=> UDP. ATP + UMP <=> ADP + UDP (R00158, EC 2.7.4.22). Catalysed by uridylate kinase: Sked_23590.
(2) UDP <=> UTP. ATP + UDP <=> ADP + UTP (R00156, EC 2.7.4.6). Catalysed by nucleoside-diphosphate kinase: Sked_23840.
(3) UTP <=> CTP. ATP + UTP + Ammonia <=> ADP + Orthophosphate + CTP (R00571, EC 6.3.4.2). Catalysed by CTP synthase: Sked_22080. Alternatively: ATP + UTP + L-Glutamine + H2O <=> ADP + Orthophosphate + CTP + L-Glutamate (R00573, EC 6.3.4.2). Catalysed by CTP synthase: Sked_22080.
(4) CTP <=> CDP. ATP + CDP <=> ADP + CTP (R00570, EC 2.7.4.6). Catalysed by nucleoside-diphosphate kinase: Sked_23840.

Glucuronate degradation, glucuronate => pyruvate + glyceraldehyde-3P (module M00061, complete in this genome):
(1) D-Glucuronate <=> D-Fructuronate (R01482, EC 5.3.1.12). Catalysed by glucuronate isomerase: Sked_05310.
(2) D-Fructuronate <=> D-Mannonate. D-Mannonate + NAD+ <=> D-Fructuronate + NADH + H+ (R02454, EC 1.1.1.57). Catalysed by fructuronate reductase: Sked_05330.
(3) D-Mannonate <=> 2-Dehydro-3-deoxy-D-gluconate. D-Mannonate <=> 2-Dehydro-3-deoxy-D-gluconate + H2O (R05606, EC 4.2.1.8). Catalysed by mannonate dehydratase: Sked_34220; mannonate dehydratase: Sked_02420, Sked_03730.
(4) 2-Dehydro-3-deoxy-D-gluconate <=> 2-Dehydro-3-deoxy-6-phospho-D-gluconate. ATP + 2-Dehydro-3-deoxy-D-gluconate <=> ADP + 2-Dehydro-3-deoxy-6-phospho-D-gluconate (R01541, EC 2.7.1.45). Catalysed by 2-dehydro-3-deoxygluconokinase: Sked_27180.
(5) 2-Dehydro-3-deoxy-6-phospho-D-gluconate <=> Pyruvate + D-Glyceraldehyde 3-phosphate. 2-Dehydro-3-deoxy-6-phospho-D-gluconate <=> D-Glyceraldehyde 3-phosphate + Pyruvate (R05605, EC 4.1.2.14). Catalysed by 2-dehydro-3-deoxyphosphogluconate aldolase / (4S)-4-hydroxy-2-oxoglutarate aldolase: Sked_27190.

NAD biosynthesis, aspartate => quinolinate => NAD (module M00115, complete in this genome):
(1) L-Aspartate <=> Iminoaspartate. L-Aspartate + Oxygen <=> Iminoaspartate + Hydrogen peroxide (R00481, EC 1.4.3.16). Catalysed by L-aspartate oxidase: Sked_31990.
(2) Iminoaspartate <=> Quinolinate. Quinolinate + 2 H2O + Orthophosphate <=> Iminoaspartate + Glycerone phosphate (R04292, EC 2.5.1.72). Catalysed by quinolinate synthase: Sked_15580.
(3) Quinolinate <=> Nicotinate D-ribonucleotide. Nicotinate D-ribonucleotide + Diphosphate + CO2 <=> Quinolinate + 5-Phospho-alpha-D-ribose 1-diphosphate (R03348, EC 2.4.2.19). Catalysed by nicotinate-nucleotide pyrophosphorylase (carboxylating): Sked_31980.
(4) Nicotinate D-ribonucleotide <=> Deamino-NAD+. ATP + Nicotinate D-ribonucleotide <=> Diphosphate + Deamino-NAD+ (R03005, EC 2.7.7.1, 2.7.7.18). Catalysed by nicotinate-nucleotide adenylyltransferase: Sked_11460; HTH-type transcriptional regulator, transcriptional repressor of NAD biosynthesis genes: Sked_32270.
(5) Deamino-NAD+ <=> NAD+. ATP + Deamino-NAD+ + L-Glutamine + H2O <=> AMP + Diphosphate + NAD+ + L-Glutamate (R00257, EC 6.3.5.1). Catalysed by NAD+ synthase (glutamine-hydrolysing): Sked_15260.

Pantothenate biosynthesis, valine/L-aspartate => pantothenate (module M00119, complete in this genome):
(1) L-Valine <=> 3-Methyl-2-oxobutanoic acid. Reaction R01214 (Sked_10790, Sked_16800), as in step 5 of module M00019.
(2) 3-Methyl-2-oxobutanoic acid <=> 2-Dehydropantoate. 5,10-Methylenetetrahydrofolate + 3-Methyl-2-oxobutanoic acid + H2O <=> Tetrahydrofolate + 2-Dehydropantoate (R01226, EC 2.1.2.11). Catalysed by 3-methyl-2-oxobutanoate hydroxymethyltransferase: Sked_15250.
(3) 2-Dehydropantoate <=> (R)-Pantoate. (R)-Pantoate + NADP+ <=> 2-Dehydropantoate + NADPH + H+ (R02472, EC 1.1.1.169). Catalysed by 2-dehydropantoate 2-reductase: Sked_06250, Sked_34380.
(4) New starting compound: L-Aspartate <=> beta-Alanine. L-Aspartate <=> beta-Alanine + CO2 (R00489, EC 4.1.1.11). Catalysed by aspartate 1-decarboxylase: Sked_32000.
(5) (R)-Pantoate + beta-Alanine <=> Pantothenate. ATP + (R)-Pantoate + beta-Alanine <=> AMP + Diphosphate + Pantothenate (R02473, EC 6.3.2.1). Catalysed by pantoate--beta-alanine ligase: Sked_32010.

Coenzyme A biosynthesis, pantothenate => CoA (module M00120, complete in this genome):
(1) Pantothenate <=> D-4'-Phosphopantothenate. ATP + Pantothenate <=> ADP + D-4'-Phosphopantothenate (R03018, EC 2.7.1.33). Catalysed by type I pantothenate kinase: Sked_29310.
(2) D-4'-Phosphopantothenate <=> (R)-4'-Phosphopantothenoyl-L-cysteine. CTP + D-4'-Phosphopantothenate + L-Cysteine <=> CMP + Diphosphate + (R)-4'-Phosphopantothenoyl-L-cysteine (R04231, EC 6.3.2.5). Catalysed by phosphopantothenoylcysteine decarboxylase / phosphopantothenate---cysteine ligase: Sked_18050.
(3) (R)-4'-Phosphopantothenoyl-L-cysteine <=> Pantetheine 4'-phosphate. (R)-4'-Phosphopantothenoyl-L-cysteine <=> Pantetheine 4'-phosphate + CO2 (R03269, EC 4.1.1.36). Catalysed by phosphopantothenoylcysteine decarboxylase / phosphopantothenate---cysteine ligase: Sked_18050.
(4) Pantetheine 4'-phosphate <=> Dephospho-CoA. ATP + Pantetheine 4'-phosphate <=> Diphosphate + Dephospho-CoA (R03035, EC 2.7.7.3). Catalysed by pantetheine-phosphate adenylyltransferase: Sked_11250.
(5) Dephospho-CoA <=> CoA. ATP + Dephospho-CoA <=> ADP + CoA (R00130, EC 2.7.1.24). Catalysed by dephospho-CoA kinase: Sked_20170.

Ornithine-ammonia cycle (module M00978, complete in this genome):
(1) Ammonia <=> L-Glutamine. ATP + L-Glutamate + Ammonia <=> ADP + Orthophosphate + L-Glutamine (R00253, EC 6.3.1.2). Catalysed by glutamine synthetase: Sked_13790, Sked_15270, Sked_15370.
(2) L-Glutamine <=> Carbamoyl phosphate. 2 ATP + L-Glutamine + HCO3- + H2O <=> 2 ADP + Orthophosphate + L-Glutamate + Carbamoyl phosphate (R00575, EC 6.3.5.5). Catalysed by carbamoyl-phosphate synthase large subunit: Sked_18000, Sked_22630; carbamoyl-phosphate synthase small subunit: Sked_17990.
(3) Carbamoyl phosphate <=> L-Citrulline. Carbamoyl phosphate + L-Ornithine <=> Orthophosphate + L-Citrulline (R01398, EC 2.1.3.3). Catalysed by ornithine carbamoyltransferase: Sked_22290.
(4) L-Citrulline <=> N-(L-Arginino)succinate. ATP + L-Citrulline + L-Aspartate <=> AMP + Diphosphate + N-(L-Arginino)succinate (R01954, EC 6.3.4.5). Catalysed by argininosuccinate synthase: Sked_22270.
(5) N-(L-Arginino)succinate <=> L-Arginine. N-(L-Arginino)succinate <=> Fumarate + L-Arginine (R01086, EC 4.3.2.1). Catalysed by argininosuccinate lyase: Sked_22260.
(6) L-Arginine <=> CO2 + Ammonia. Reaction R13308. No gene is listed for this step.

Adenine ribonucleotide biosynthesis, IMP => ADP,ATP (module M00049, complete in this genome):
(1) IMP <=> N6-(1,2-Dicarboxyethyl)-AMP. GTP + IMP + L-Aspartate <=> GDP + Orthophosphate + N6-(1,2-Dicarboxyethyl)-AMP (R01135, EC 6.3.4.4). Catalysed by adenylosuccinate synthase: Sked_35160.
(2) N6-(1,2-Dicarboxyethyl)-AMP <=> AMP. N6-(1,2-Dicarboxyethyl)-AMP <=> Fumarate + AMP (R01083, EC 4.3.2.2). Catalysed by adenylosuccinate lyase: Sked_35970.
(3) AMP <=> ADP. ATP + AMP <=> 2 ADP (R00127, EC 2.7.4.3). Catalysed by adenylate kinase: Sked_29530.
(4) ADP <=> ATP. ATP + NDP <=> ADP + Nucleoside triphosphate (R00331, EC 2.7.4.6). Catalysed by nucleoside-diphosphate kinase: Sked_23840.

UDP-Glc biosynthesis, Glc => UDP-Glc (module M00549, complete in this genome):
(1) alpha-D-Glucose <=> alpha-D-Glucose 6-phosphate. Reaction R01786 (Sked_00680, Sked_01960, Sked_15770), as in step 1 of module M00001. Alternatively: Reaction R02189 (Sked_15220, Sked_29410), as in step 1 of module M00001.
(2) alpha-D-Glucose 6-phosphate <=> D-Glucose 1-phosphate. D-Glucose 1-phosphate <=> alpha-D-Glucose 6-phosphate (R00959, EC 5.4.2.2). Catalysed by phosphoglucomutase: Sked_01520.
(3) D-Glucose 1-phosphate <=> UDP-glucose. UTP + D-Glucose 1-phosphate <=> Diphosphate + UDP-glucose (R00289, EC 2.7.7.9). Catalysed by UTP--glucose-1-phosphate uridylyltransferase: Sked_19820.

Glycine cleavage system (module M00621, complete in this genome):
(1) Glycine + Lipoylprotein <=> [Protein]-S8-aminomethyldihydrolipoyllysine + CO2 (R03425, EC 1.4.4.2). Catalysed by glycine cleavage system P protein (glycine dehydrogenase): Sked_00470.
(2) [Protein]-S8-aminomethyldihydrolipoyllysine + Tetrahydrofolate <=> Dihydrolipoylprotein + 5,10-Methylenetetrahydrofolate + Ammonia (R04125, EC 2.1.2.10). Catalysed by glycine cleavage system T protein (aminomethyltransferase): Sked_00490.
(3) Dihydrolipoylprotein <=> Lipoylprotein. Dihydrolipoylprotein + NAD+ <=> Lipoylprotein + NADH + H+ (R03815, EC 1.8.1.4). Catalysed by dihydrolipoyl dehydrogenase: Sked_15470.
(4) From the substrate of step 2: Glycine + Tetrahydrofolate <=> Ammonia + 5,10-Methylenetetrahydrofolate. Glycine + Tetrahydrofolate + NAD+ <=> 5,10-Methylenetetrahydrofolate + Ammonia + CO2 + NADH + H+ (R01221, EC 1.4.1.27). Catalysed by glycine cleavage system P protein (glycine dehydrogenase): Sked_00470; dihydrolipoyl dehydrogenase: Sked_15470; glycine cleavage system T protein (aminomethyltransferase): Sked_00490; glycine cleavage system H protein: Sked_00500.

Galactose degradation, Leloir pathway, galactose => alpha-D-glucose-1P (module M00632, complete in this genome):
(1) D-Galactose <=> alpha-D-Galactose (R10619, EC 5.1.3.3). Catalysed by aldose 1-epimerase: Sked_27460.
(2) alpha-D-Galactose <=> alpha-D-Galactose 1-phosphate. ATP + alpha-D-Galactose <=> ADP + alpha-D-Galactose 1-phosphate (R01092, EC 2.7.1.6). Catalysed by galactokinase: Sked_32880.
(3) alpha-D-Galactose 1-phosphate + UDP-glucose <=> UDP-alpha-D-galactose + D-Glucose 1-phosphate. UDP-glucose + alpha-D-Galactose 1-phosphate <=> D-Glucose 1-phosphate + UDP-alpha-D-galactose (R00955, EC 2.7.7.12). Catalysed by UDPglucose--hexose-1-phosphate uridylyltransferase: Sked_32890.
(4) UDP-alpha-D-galactose <=> UDP-glucose. UDP-glucose <=> UDP-alpha-D-galactose (R00291, EC 5.1.3.2). Catalysed by UDP-glucose 4-epimerase: Sked_17160, Sked_33990.

Leucine biosynthesis, 2-oxoisovalerate => 2-oxoisocaproate (module M00432, complete in this genome):
(1) 3-Methyl-2-oxobutanoic acid + Acetyl-CoA <=> alpha-Isopropylmalate. alpha-Isopropylmalate + CoA <=> Acetyl-CoA + 3-Methyl-2-oxobutanoic acid + H2O (R01213, EC 2.3.3.13). Catalysed by 2-isopropylmalate synthase: Sked_10800, Sked_13540.
(2) alpha-Isopropylmalate => (2R,3S)-3-Isopropylmalate. alpha-Isopropylmalate <=> 2-Isopropylmaleate + H2O (R03968, EC 4.2.1.33). Catalysed by 3-isopropylmalate/(R)-2-methylmalate dehydratase large subunit: Sked_11100; 3-isopropylmalate/(R)-2-methylmalate dehydratase small subunit: Sked_11110. Then: (2R,3S)-3-Isopropylmalate <=> 2-Isopropylmaleate + H2O (R04001, EC 4.2.1.33). Catalysed by 3-isopropylmalate/(R)-2-methylmalate dehydratase large subunit: Sked_11100; 3-isopropylmalate/(R)-2-methylmalate dehydratase small subunit: Sked_11110.
(3) (2R,3S)-3-Isopropylmalate <=> 4-Methyl-2-oxopentanoate. (2R,3S)-3-Isopropylmalate + NAD+ <=> (2S)-2-Isopropyl-3-oxosuccinate + NADH + H+ (R04426, EC 1.1.1.85). Catalysed by 3-isopropylmalate dehydrogenase: Sked_10780. Then: 4-Methyl-2-oxopentanoate + CO2 <=> (2S)-2-Isopropyl-3-oxosuccinate (R01652). Non-enzymatic.

dTDP-L-Rha biosynthesis, Glc-1P => dTDP-L-Rha (module M00793, complete in this genome):
(1) D-Glucose 1-phosphate <=> dTDP-glucose. dTTP + D-Glucose 1-phosphate <=> Diphosphate + dTDP-glucose (R02328, EC 2.7.7.24). Catalysed by glucose-1-phosphate thymidylyltransferase: Sked_09040.
(2) dTDP-glucose <=> dTDP-4-oxo-6-deoxy-D-glucose. dTDP-glucose <=> dTDP-4-oxo-6-deoxy-D-glucose + H2O (R06513, EC 4.2.1.46). Catalysed by dTDP-glucose 4,6-dehydratase: Sked_08920.
(3) dTDP-4-oxo-6-deoxy-D-glucose <=> dTDP-4-dehydro-beta-L-rhamnose (R06514, EC 5.1.3.13). Catalysed by dTDP-4-dehydrorhamnose 3,5-epimerase: Sked_09020.
(4) dTDP-4-dehydro-beta-L-rhamnose <=> dTDP-L-rhamnose. dTDP-L-rhamnose + NADP+ <=> dTDP-4-dehydro-beta-L-rhamnose + NADPH + H+ (R02777, EC 1.1.1.133). Catalysed by dTDP-4-dehydrorhamnose reductase: Sked_09030.

Lipoic acid biosynthesis, plants and bacteria, octanoyl-ACP => dihydrolipoyl-E2/H (module M00881, complete in this genome):
(1) Octanoyl-[acp] <=> [Lipoyl-carrier protein E2]-N6-octanoyl-L-lysine. Octanoyl-[acp] + Lipoyl-carrier protein E2 <=> [Lipoyl-carrier protein E2]-N6-octanoyl-L-lysine + Acyl-carrier protein (R12427, EC 2.3.1.181). Catalysed by lipoyl(octanoyl) transferase: Sked_15410.
(2) [Lipoyl-carrier protein E2]-N6-octanoyl-L-lysine <=> Enzyme N6-(dihydrolipoyl)lysine. [Lipoyl-carrier protein E2]-N6-octanoyl-L-lysine + [Fe-S] cluster scaffold protein carrying a [4Fe-4S]2+ cluster + 2 S-Adenosyl-L-methionine + 2 Reduced [2Fe-2S] ferredoxin + 8 H+ <=> Enzyme N6-(dihydrolipoyl)lysine + [Fe-S] cluster scaffold protein + 2 Hydrogen sulfide + 4 Fe2+ + 2 L-Methionine + 2 5'-Deoxyadenosine + 2 Oxidized [2Fe-2S] ferredoxin (R12423, EC 2.8.1.8). Catalysed by lipoyl synthase: Sked_15400.
(3) From the substrate of step 1: Octanoyl-[acp] <=> [Glycine cleavage system H]-N6-octanoyl-L-lysine. Octanoyl-[acp] + Glycine cleavage system H <=> [Glycine cleavage system H]-N6-octanoyl-L-lysine + Acyl-carrier protein (R12428, EC 2.3.1.181). Catalysed by lipoyl(octanoyl) transferase: Sked_15410.
(4) [Glycine cleavage system H]-N6-octanoyl-L-lysine <=> Dihydrolipoylprotein. [Glycine cleavage system H]-N6-octanoyl-L-lysine + [Fe-S] cluster scaffold protein carrying a [4Fe-4S]2+ cluster + 2 S-Adenosyl-L-methionine + 2 Reduced [2Fe-2S] ferredoxin + 8 H+ <=> Dihydrolipoylprotein + [Fe-S] cluster scaffold protein + 2 Hydrogen sulfide + 4 Fe2+ + 2 L-Methionine + 2 5'-Deoxyadenosine + 2 Oxidized [2Fe-2S] ferredoxin (R12424, EC 2.8.1.8). Catalysed by lipoyl synthase: Sked_15400.

Serine biosynthesis, glycerate-3P => serine (module M00020, complete in this genome):
(1) 3-Phospho-D-glycerate <=> 3-Phosphonooxypyruvate. 3-Phospho-D-glycerate + NAD+ <=> 3-Phosphonooxypyruvate + NADH + H+ (R01513, EC 1.1.1.95). Catalysed by D-3-phosphoglycerate dehydrogenase / 2-oxoglutarate reductase: Sked_22990.
(2) 3-Phosphonooxypyruvate <=> O-Phospho-L-serine. O-Phospho-L-serine + 2-Oxoglutarate <=> 3-Phosphonooxypyruvate + L-Glutamate (R04173, EC 2.6.1.52). Catalysed by phosphoserine aminotransferase: Sked_30790.
(3) O-Phospho-L-serine <=> L-Serine. O-Phospho-L-serine + H2O <=> L-Serine + Orthophosphate (R00582, EC 3.1.3.3). Catalysed by phosphoserine phosphatase: Sked_21750.

C10-C20 isoprenoid biosynthesis, bacteria (module M00364, complete in this genome):
(1) Dimethylallyl diphosphate + Isopentenyl diphosphate <=> Geranyl diphosphate. Dimethylallyl diphosphate + Isopentenyl diphosphate <=> Diphosphate + Geranyl diphosphate (R01658, EC 2.5.1.1). Catalysed by geranylgeranyl diphosphate synthase, type I: Sked_15850; geranylgeranyl diphosphate synthase, type II: Sked_12750.
(2) Geranyl diphosphate + Isopentenyl diphosphate <=> trans,trans-Farnesyl diphosphate. Geranyl diphosphate + Isopentenyl diphosphate <=> Diphosphate + trans,trans-Farnesyl diphosphate (R02003, EC 2.5.1.10). Catalysed by geranylgeranyl diphosphate synthase, type I: Sked_15850; geranylgeranyl diphosphate synthase, type II: Sked_12750.
(3) trans,trans-Farnesyl diphosphate + Isopentenyl diphosphate <=> Geranylgeranyl diphosphate. trans,trans-Farnesyl diphosphate + Isopentenyl diphosphate <=> Diphosphate + Geranylgeranyl diphosphate (R02061, EC 2.5.1.29). Catalysed by geranylgeranyl diphosphate synthase, type I: Sked_15850; geranylgeranyl diphosphate synthase, type II: Sked_12750.

Proline biosynthesis, glutamate => proline (module M00015, complete in this genome):
(1) L-Glutamate <=> L-Glutamyl 5-phosphate. ATP + L-Glutamate <=> ADP + L-Glutamyl 5-phosphate (R00239, EC 2.7.2.11). Catalysed by glutamate 5-kinase: Sked_11430.
(2) L-Glutamyl 5-phosphate <=> L-Glutamate 5-semialdehyde. L-Glutamate 5-semialdehyde + Orthophosphate + NADP+ <=> L-Glutamyl 5-phosphate + NADPH + H+ (R03313, EC 1.2.1.41). Catalysed by glutamate-5-semialdehyde dehydrogenase: Sked_11440.
(3) L-Glutamate 5-semialdehyde <=> (S)-1-Pyrroline-5-carboxylate. L-Glutamate 5-semialdehyde <=> (S)-1-Pyrroline-5-carboxylate + H2O (R03314). Non-enzymatic.
(4) (S)-1-Pyrroline-5-carboxylate <=> L-Proline. L-Proline + NADP+ <=> (S)-1-Pyrroline-5-carboxylate + NADPH + H+ (R01251, EC 1.5.1.2). Catalysed by pyrroline-5-carboxylate reductase: Sked_23950.

GDP-Man biosynthesis, Fru-6P => GDP-Man (module M01000, complete in this genome):
(1) D-Fructose 6-phosphate <=> D-Mannose 6-phosphate. D-Mannose 6-phosphate <=> D-Fructose 6-phosphate (R00772, EC 5.3.1.8). Catalysed by mannose-6-phosphate isomerase: Sked_30820.
(2) D-Mannose 6-phosphate <=> D-Mannose 1-phosphate (R01818, EC 5.4.2.8). Catalysed by phosphomannomutase: Sked_09120, Sked_25590.
(3) D-Mannose 1-phosphate <=> GDP-mannose. GTP + D-Mannose 1-phosphate <=> Diphosphate + GDP-mannose (R00885, EC 2.7.7.13). Catalysed by mannose-1-phosphate guanylyltransferase: Sked_25790.

Cysteine biosynthesis, serine => cysteine (module M00021, complete in this genome):
(1) L-Serine <=> O-Acetyl-L-serine. L-Serine + Acetyl-CoA <=> O-Acetyl-L-serine + CoA (R00586, EC 2.3.1.30). Catalysed by serine O-acetyltransferase: Sked_24440.
(2) O-Acetyl-L-serine + Hydrogen sulfide <=> L-Cysteine. O-Acetyl-L-serine + Hydrogen sulfide <=> L-Cysteine + Acetate (R00897, EC 2.5.1.47). Catalysed by cysteine synthase: Sked_06040, Sked_24430.

Phosphate acetyltransferase-acetate kinase pathway, acetyl-CoA => acetate (module M00579, complete in this genome):
(1) Acetyl-CoA <=> Acetyl phosphate. Acetyl-CoA + Orthophosphate <=> CoA + Acetyl phosphate (R00230, EC 2.3.1.8). Catalysed by phosphate acetyltransferase: Sked_28500.
(2) Acetyl phosphate <=> Acetate. ATP + Acetate <=> ADP + Acetyl phosphate (R00315, EC 2.7.2.1). Catalysed by acetate kinase: Sked_28510.

Proline degradation, proline => glutamate (module M00970, complete in this genome):
(1) L-Proline <=> (S)-1-Pyrroline-5-carboxylate. L-Proline + Quinone <=> (S)-1-Pyrroline-5-carboxylate + Hydroquinone (R01253, EC 1.5.5.2). Catalysed by RHH-type transcriptional regulator, proline utilization regulon repressor / proline dehydrogenase / delta 1-pyrroline-5-carboxylate dehydrogenase: Sked_33470.
(2) (S)-1-Pyrroline-5-carboxylate <=> L-Glutamate 5-semialdehyde. L-Glutamate 5-semialdehyde <=> (S)-1-Pyrroline-5-carboxylate + H2O (R03314). Non-enzymatic.
(3) L-Glutamate 5-semialdehyde <=> L-Glutamate. L-Glutamate 5-semialdehyde + NADP+ + H2O <=> L-Glutamate + NADPH + H+ (R13148, EC 1.2.1.88). Catalysed by RHH-type transcriptional regulator, proline utilization regulon repressor / proline dehydrogenase / delta 1-pyrroline-5-carboxylate dehydrogenase: Sked_33470.

UDP-ManNAcA biosynthesis, UDP-GlcNAc => UDP-ManNAcA (module M01014, complete in this genome):
(1) UDP-N-acetyl-alpha-D-glucosamine <=> UDP-N-acetyl-D-mannosamine (R00420, EC 5.1.3.14). Catalysed by UDP-N-acetylglucosamine 2-epimerase (non-hydrolysing): Sked_08700, Sked_08790.
(2) UDP-N-acetyl-D-mannosamine <=> UDP-N-acetyl-D-mannosaminouronate. UDP-N-acetyl-D-mannosamine + 2 NAD+ + H2O <=> UDP-N-acetyl-D-mannosaminouronate + 2 NADH + 2 H+ (R03317, EC 1.1.1.336). Catalysed by UDP-N-acetyl-D-mannosaminuronic acid dehydrogenase: Sked_08800.

beta-Oxidation (module M00087, partly present):
(1) Palmitoyl-CoA <=> trans-Hexadec-2-enoyl-CoA. Palmitoyl-CoA + FAD <=> trans-Hexadec-2-enoyl-CoA + FADH2 (R01279, EC 1.3.3.6). Catalysed by acyl-CoA oxidase: Sked_34870.
(2) trans-Hexadec-2-enoyl-CoA <=> (S)-3-Hydroxyhexadecanoyl-CoA. Reaction R04738. No gene is listed for this step.
(3) (S)-3-Hydroxyhexadecanoyl-CoA <=> 3-Oxopalmitoyl-CoA. Reaction R04737. No gene is listed for this step.
(4) 3-Oxopalmitoyl-CoA <=> Tetradecanoyl-CoA + Acetyl-CoA. Tetradecanoyl-CoA + Acetyl-CoA <=> CoA + 3-Oxopalmitoyl-CoA (R03991, EC 2.3.1.16). Catalysed by acetyl-CoA acyltransferase: Sked_16370.
(5) Tetradecanoyl-CoA <=> trans-Tetradec-2-enoyl-CoA. Tetradecanoyl-CoA + FAD <=> trans-Tetradec-2-enoyl-CoA + FADH2 (R03990, EC 1.3.3.6). Catalysed by acyl-CoA oxidase: Sked_34870.
(6) trans-Tetradec-2-enoyl-CoA <=> (S)-3-Hydroxytetradecanoyl-CoA. Reaction R04740. No gene is listed for this step.
(7) (S)-3-Hydroxytetradecanoyl-CoA <=> 3-Oxotetradecanoyl-CoA. Reaction R04739. No gene is listed for this step.
(8) 3-Oxotetradecanoyl-CoA <=> Lauroyl-CoA + Acetyl-CoA. Lauroyl-CoA + Acetyl-CoA <=> CoA + 3-Oxotetradecanoyl-CoA (R03858, EC 2.3.1.16). Catalysed by acetyl-CoA acyltransferase: Sked_16370.
(9) Lauroyl-CoA <=> 2-trans-Dodecenoyl-CoA. Lauroyl-CoA + FAD <=> 2-trans-Dodecenoyl-CoA + FADH2 (R03857, EC 1.3.3.6). Catalysed by acyl-CoA oxidase: Sked_34870.
(10) 2-trans-Dodecenoyl-CoA <=> (S)-3-Hydroxydodecanoyl-CoA. Reaction R04170. No gene is listed for this step.
(11) (S)-3-Hydroxydodecanoyl-CoA <=> 3-Oxododecanoyl-CoA. Reaction R04741. No gene is listed for this step.
(12) 3-Oxododecanoyl-CoA <=> Decanoyl-CoA + Acetyl-CoA. Decanoyl-CoA + Acetyl-CoA <=> CoA + 3-Oxododecanoyl-CoA (R04742, EC 2.3.1.16). Catalysed by acetyl-CoA acyltransferase: Sked_16370.
(13) Decanoyl-CoA <=> trans-Dec-2-enoyl-CoA. Decanoyl-CoA + FAD <=> trans-Dec-2-enoyl-CoA + FADH2 (R04754, EC 1.3.3.6). Catalysed by acyl-CoA oxidase: Sked_34870.
(14) trans-Dec-2-enoyl-CoA <=> (S)-Hydroxydecanoyl-CoA. Reaction R04744. No gene is listed for this step.
(15) (S)-Hydroxydecanoyl-CoA <=> 3-Oxodecanoyl-CoA. Reaction R04743. No gene is listed for this step.
(16) 3-Oxodecanoyl-CoA <=> Octanoyl-CoA + Acetyl-CoA. Octanoyl-CoA + Acetyl-CoA <=> CoA + 3-Oxodecanoyl-CoA (R03778, EC 2.3.1.16). Catalysed by acetyl-CoA acyltransferase: Sked_16370.
(17) Octanoyl-CoA <=> trans-Oct-2-enoyl-CoA. Octanoyl-CoA + FAD <=> trans-Oct-2-enoyl-CoA + FADH2 (R03777, EC 1.3.3.6). Catalysed by acyl-CoA oxidase: Sked_34870.
(18) trans-Oct-2-enoyl-CoA <=> (S)-3-Hydroxyoctanoyl-CoA. Reaction R04746. No gene is listed for this step.
(19) (S)-3-Hydroxyoctanoyl-CoA <=> 3-Oxooctanoyl-CoA. Reaction R04745. No gene is listed for this step.
(20) 3-Oxooctanoyl-CoA <=> Hexanoyl-CoA + Acetyl-CoA. Hexanoyl-CoA + Acetyl-CoA <=> CoA + 3-Oxooctanoyl-CoA (R04747, EC 2.3.1.16). Catalysed by acetyl-CoA acyltransferase: Sked_16370.
(21) Hexanoyl-CoA <=> trans-Hex-2-enoyl-CoA. Hexanoyl-CoA + FAD <=> trans-Hex-2-enoyl-CoA + FADH2 (R04751, EC 1.3.3.6). Catalysed by acyl-CoA oxidase: Sked_34870.
(22) trans-Hex-2-enoyl-CoA <=> (S)-Hydroxyhexanoyl-CoA. Reaction R04749. No gene is listed for this step.
(23) (S)-Hydroxyhexanoyl-CoA <=> 3-Oxohexanoyl-CoA. Reaction R04748. No gene is listed for this step.
(24) 3-Oxohexanoyl-CoA <=> Butanoyl-CoA + Acetyl-CoA. Acetyl-CoA + Butanoyl-CoA <=> CoA + 3-Oxohexanoyl-CoA (R01177, EC 2.3.1.16, 2.3.1.9). Catalysed by acetyl-CoA C-acetyltransferase: Sked_34950; acetyl-CoA acyltransferase: Sked_16370.
(25) Butanoyl-CoA <=> Crotonoyl-CoA. Butanoyl-CoA + FAD <=> FADH2 + Crotonoyl-CoA (R01175, EC 1.3.3.6). Catalysed by acyl-CoA oxidase: Sked_34870.
(26) Crotonoyl-CoA <=> (S)-3-Hydroxybutanoyl-CoA. Reaction R03026. No gene is listed for this step.
(27) (S)-3-Hydroxybutanoyl-CoA <=> Acetoacetyl-CoA. Reaction R01975. No gene is listed for this step.
(28) Acetoacetyl-CoA <=> Acetyl-CoA. 2 Acetyl-CoA <=> CoA + Acetoacetyl-CoA (R00238, EC 2.3.1.16, 2.3.1.9). Catalysed by acetyl-CoA C-acetyltransferase: Sked_34950; acetyl-CoA acyltransferase: Sked_16370.

Tetrahydrofolate biosynthesis, GTP => THF (module M00126, partly present):
(1) GTP <=> Formamidopyrimidine nucleoside triphosphate. GTP + H2O <=> Formamidopyrimidine nucleoside triphosphate (R00428, EC 3.5.4.16). Catalysed by GTP cyclohydrolase IA: Sked_32080.
(2) Formamidopyrimidine nucleoside triphosphate <=> 2,5-Diaminopyrimidine nucleoside triphosphate. Formamidopyrimidine nucleoside triphosphate + H2O <=> 2,5-Diaminopyrimidine nucleoside triphosphate + Formate (R05046, EC 3.5.4.16). Catalysed by GTP cyclohydrolase IA: Sked_32080.
(3) 2,5-Diaminopyrimidine nucleoside triphosphate <=> 2,5-Diamino-6-(5'-triphosphoryl-3',4'-trihydroxy-2'-oxopentyl)-amino-4-oxopyrimidine (R05048, EC 3.5.4.16). Catalysed by GTP cyclohydrolase IA: Sked_32080.
(4) 2,5-Diamino-6-(5'-triphosphoryl-3',4'-trihydroxy-2'-oxopentyl)-amino-4-oxopyrimidine <=> 7,8-Dihydroneopterin 3'-triphosphate. 7,8-Dihydroneopterin 3'-triphosphate + H2O <=> 2,5-Diamino-6-(5'-triphosphoryl-3',4'-trihydroxy-2'-oxopentyl)-amino-4-oxopyrimidine (R04639, EC 3.5.4.16). Catalysed by GTP cyclohydrolase IA: Sked_32080.
(5) 7,8-Dihydroneopterin 3'-triphosphate <=> Dihydroneopterin phosphate. Reaction R04638. No gene is listed for this step.
(6) Dihydroneopterin phosphate <=> 7,8-Dihydroneopterin. Reaction R04621. No gene is listed for this step.
- Alternative to steps 5-6: 7,8-Dihydroneopterin 3'-triphosphate <=> 7,8-Dihydroneopterin. 7,8-Dihydroneopterin 3'-triphosphate + 3 H2O <=> 7,8-Dihydroneopterin + 3 Orthophosphate (R04620, EC 3.1.3.1). Catalysed by alkaline phosphatase: Sked_03560.
(7) 7,8-Dihydroneopterin <=> 6-(Hydroxymethyl)-7,8-dihydropterin. Reaction R03504. No gene is listed for this step.
(8) 6-(Hydroxymethyl)-7,8-dihydropterin <=> 6-Hydroxymethyl-7,8-dihydropterin diphosphate. Reaction R03503. No gene is listed for this step.
(9) From the product of step 7: 6-(Hydroxymethyl)-7,8-dihydropterin <=> Dihydropteroate. 6-(Hydroxymethyl)-7,8-dihydropterin + 4-Aminobenzoate <=> Dihydropteroate + H2O (R03066, EC 2.5.1.15). Catalysed by dihydropteroate synthase: Sked_25940, Sked_32070.
(10) From the product of step 8: 6-Hydroxymethyl-7,8-dihydropterin diphosphate <=> Dihydropteroate. 6-Hydroxymethyl-7,8-dihydropterin diphosphate + 4-Aminobenzoate <=> Diphosphate + Dihydropteroate (R03067, EC 2.5.1.15). Catalysed by dihydropteroate synthase: Sked_25940, Sked_32070.
(11) Dihydropteroate <=> Dihydrofolate. ATP + Dihydropteroate + L-Glutamate <=> ADP + Orthophosphate + Dihydrofolate (R02237, EC 6.3.2.12, 6.3.2.17). Catalysed by dihydrofolate synthase / folylpolyglutamate synthase: Sked_23910.
(12) Dihydrofolate <=> Tetrahydrofolate. Tetrahydrofolate + NAD+ <=> Dihydrofolate + NADH + H+ (R00936, EC 1.5.1.3). Catalysed by dihydrofolate reductase: Sked_23300. Alternatively: Tetrahydrofolate + NADP+ <=> Dihydrofolate + NADPH + H+ (R00939, EC 1.5.1.3). Catalysed by dihydrofolate reductase: Sked_23300.

Heme biosynthesis, plants and bacteria, glutamate => heme (module M00121, partly present):
(1) L-Glutamate <=> L-Glutamyl-tRNA(Glu). tRNA(Glu) + L-Glutamate + ATP <=> L-Glutamyl-tRNA(Glu) + Diphosphate + AMP (R05578, EC 6.1.1.17). Catalysed by glutamyl-tRNA synthetase: Sked_11010.
(2) L-Glutamyl-tRNA(Glu) <=> (S)-4-Amino-5-oxopentanoate. Reaction R04109 (Sked_36020), as in step 1 of module M00926.
(3) (S)-4-Amino-5-oxopentanoate <=> 5-Aminolevulinate. Reaction R02272 (Sked_36080), as in step 2 of module M00926.
(4) 5-Aminolevulinate <=> Porphobilinogen. Reaction R00036 (Sked_36070), as in step 3 of module M00926.
(5) Porphobilinogen <=> Hydroxymethylbilane. Reaction R00084 (Sked_36050), as in step 4 of module M00926.
(6) Hydroxymethylbilane <=> Uroporphyrinogen III. Reaction R03165 (Sked_00840, Sked_36060), as in step 5 of module M00926.
(7) Uroporphyrinogen III <=> Coproporphyrinogen III. Reaction R03197 (Sked_36030), as in step 6 of module M00926.
(8) Coproporphyrinogen III <=> Protoporphyrinogen IX. Reaction R03220 or R06895. No gene is listed for this step.
(9) Protoporphyrinogen IX <=> Protoporphyrin. Protoporphyrinogen IX + 3 Oxygen <=> Protoporphyrin + 3 Hydrogen peroxide (R03222, EC 1.3.3.4). Catalysed by protoporphyrinogen/coproporphyrinogen III oxidase: Sked_36040. Alternatively: Protoporphyrinogen IX + 3 Quinone <=> Protoporphyrin + 3 Hydroquinone (R09489, EC 1.3.5.3). Catalysed by menaquinone-dependent protoporphyrinogen oxidase: Sked_29950.
(10) Protoporphyrin <=> Heme. Protoporphyrin + Fe2+ <=> Heme + 2 H+ (R00310, EC 4.98.1.1). Catalysed by protoporphyrin/coproporphyrin ferrochelatase: Sked_08340.

Methionine biosynthesis, aspartate => homoserine => methionine (module M00017, partly present):
(1) L-Aspartate <=> 4-Phospho-L-aspartate. Reaction R00480 (Sked_04740), as in step 1 of module M00016.
(2) 4-Phospho-L-aspartate <=> L-Aspartate 4-semialdehyde. Reaction R02291 (Sked_04750), as in step 2 of module M00016.
(3) L-Aspartate 4-semialdehyde <=> L-Homoserine. Reaction R01773 (Sked_09870), as in step 3 of module M00018. Alternatively: Reaction R01775 (Sked_09870), as in step 3 of module M00018.
(4) L-Homoserine <=> O-Succinyl-L-homoserine. Succinyl-CoA + L-Homoserine <=> CoA + O-Succinyl-L-homoserine (R01777, EC 2.3.1.46). Catalysed by homoserine O-acetyltransferase/O-succinyltransferase: Sked_32170.
(5) O-Succinyl-L-homoserine <=> L-Cystathionine. O-Succinyl-L-homoserine + L-Cysteine <=> L-Cystathionine + Succinate (R03260, EC 2.5.1.48). Catalysed by cystathionine gamma-synthase: Sked_11150.
(6) From the product of step 3: L-Homoserine <=> O-Phospho-L-homoserine. Reaction R01771 (Sked_09890), as in step 4 of module M00018.
(7) O-Phospho-L-homoserine <=> L-Cystathionine. Reaction R13363. No gene is listed for this step.
(8) L-Cystathionine <=> L-Homocysteine. Reaction R01286. No gene is listed for this step.
(9) L-Homocysteine <=> L-Methionine. 5-Methyltetrahydrofolate + L-Homocysteine <=> Tetrahydrofolate + L-Methionine (R00946, EC 2.1.1.13). Catalysed by 5-methyltetrahydrofolate--homocysteine methyltransferase: Sked_16010. Alternatively: 5-Methyltetrahydropteroyltri-L-glutamate + L-Homocysteine <=> Tetrahydropteroyltri-L-glutamate + L-Methionine (R04405, EC 2.1.1.14). Catalysed by 5-methyltetrahydropteroyltriglutamate--homocysteine methyltransferase: Sked_00580, Sked_37200.

Reductive citrate cycle (Arnon-Buchanan cycle) (module M00173, partly present):
(1) Acetyl-CoA <=> Pyruvate. Reaction R01196 or R10866. No gene is listed for this step.
(2) Pyruvate <=> Phosphoenolpyruvate. Reaction R00199 or R00206. No gene is listed for this step.
(3) Phosphoenolpyruvate <=> Oxaloacetate. Orthophosphate + Oxaloacetate <=> H2O + Phosphoenolpyruvate + CO2 (R00345, EC 4.1.1.31). Catalysed by phosphoenolpyruvate carboxylase: Sked_30020.
- Alternative to steps 2-3: Pyruvate <=> Oxaloacetate. ATP + Pyruvate + HCO3- <=> ADP + Orthophosphate + Oxaloacetate (R00344, EC 6.4.1.1). Catalysed by pyruvate carboxylase: Sked_18300.
(4) Oxaloacetate <=> (S)-Malate. Reaction R00342 (Sked_28070), as in step 10 of module M00009.
(5) (S)-Malate <=> Fumarate. Reaction R01082 (Sked_26470), as in step 9 of module M00009.
(6) Fumarate <=> Succinate. Reaction R02164 (Sked_06460, Sked_25820, Sked_25830, Sked_25800, Sked_25810), as in step 8 of module M00009.
(7) Succinate <=> Succinyl-CoA. Reaction R00405 (Sked_28150, Sked_28160), as in step 7 of module M00009.
(8) Succinyl-CoA <=> 2-Oxoglutarate. Reaction R01197. No gene is listed for this step.
(9) 2-Oxoglutarate <=> Isocitrate. Reaction R00267 (Sked_37720), as in step 3 of module M00009.
